EMBL GEMs Campylobacter hyointestinalis subsp hyointestinalis LMG 9260: Folate Metabolism
Organism: Campylobacter hyointestinalis subsp hyointestinalis LMG 9260
6 reactions and 4 genes.
The model file names no subsystems; reactions are grouped by the subsystem or pathway that their identifiers have in BiGG, VMH, KEGG or MetaCyc, so a group may be only a fragment of its pathway.

- Glycolaldehyde + H2O + Nicotinamide adenine dinucleotide -> Glycolate + 2 H+ + Nicotinamide adenine dinucleotide - reduced in the cytosol. Glycolaldehyde dehydrogenase (EC 1.2.1.21), no gene assigned.
- ATP + 2 Amino 4 hydroxy 6 hydroxymethyl 7 8 dihydropteridine -> AMP + H+ + 2 Amino 4 hydroxy 6 hydroxymethyl 7 8 dihydropteridine diphosphate in the cytosol. 2-amino-4-hydroxy-6-hydroxymethyldihydropteridine diphosphokinase, encoded by WP_064019877.1.
- 4-Aminobenzoate + 2 Amino 4 hydroxy 6 hydroxymethyl 7 8 dihydropteridine diphosphate -> Dihydropteroate + Diphosphate in the cytosol. Dihydropteroate synthase (EC 2.5.1.15), encoded by WP_064019693.1.
- 5,10-Methylenetetrahydrofolate + Nicotinamide adenine dinucleotide phosphate <-> 5,10-Methenyltetrahydrofolate + Nicotinamide adenine dinucleotide phosphate - reduced in the cytosol. Methylenetetrahydrofolate dehydrogenase (NADP) (EC 1.5.1.5), encoded by WP_034962636.1.
- H2O + 5,10-Methenyltetrahydrofolate <-> 10-Formyltetrahydrofolate + H+ in the cytosol. Methenyltetrahydrofolate cyclohydrolase (EC 3.5.4.9), encoded by WP_034962636.1.
- 10-Formyltetrahydrofolate + H2O -> Formate + H+ + 5,6,7,8-Tetrahydrofolate in the cytosol. Formyltetrahydrofolate deformylase (EC 3.5.1.10), encoded by WP_034963743.1.